Geraniol degradation in Clostridioides difficile 630
Subsystem of Clostridium difficile 630 (csbl/Jenior_CdifficileGENRE_2021), a genome-scale metabolic model of Clostridioides difficile 630. It holds 4 reactions and 2 genes.
The model file names no subsystems; reactions are grouped by the subsystem or pathway that their identifiers have in BiGG, VMH, KEGG or MetaCyc, so a group may be only a fragment of its pathway.

1. rxn07875 (rxn07875_c), EC 1.2.1.-, 1.2.1.86
   H2O + NAD + Geranial <-> NADH + 2 H+ + Geranic acid  (cytosol)
   Genes: 272563.8.peg.3377

2. 3-hydroxy-3-(4-methylpent-3-en-1-yl)glutaryl-CoA acetate-lyase (7-methyl-3-oxooct-6-enoyl-CoA-forming) (rxn07879_c), EC 4.1.3.26, 4.1.3.4
   3-Hydroxy-3-(4-methylpent-3-en-1-yl)glutaryl-CoA <-> Acetate + 7-Methyl-3-oxo-6-octenoyl-CoA  (cytosol)
   Genes: 272563.8.peg.2355

3. rxn07876 (rxn07876_c), EC 1.2.1.-
   H2O + NAD + (R)-(+)-Citronellal <-> NADH + 2 H+ + Citronellate  (cytosol)
   Genes: 272563.8.peg.3377

4. rxn07885 (rxn07885_c), EC 1.2.1.-
   H2O + NAD + (S)-(-)-Citronellal <-> NADH + 2 H+ + Citronellate  (cytosol)
   Genes: 272563.8.peg.3377

Genes: 272563.8.peg.3377, 272563.8.peg.2355